RNA degradation - Bacillus sp. HBCD-sjtu
KEGG pathway bahb03018
Organism: Bacillus sp. HBCD-sjtu (Prokaryotes > Bacteria > Bacilli > Bacillus)
The steps and any description are KEGG's general ones. This genome's genes are matched to them by orthology.
Only part of this genome's gene assignments is listed here.
Class: Genetic Information Processing > Folding, sorting and degradation

Genes
- pfkA (CU648_09580): 6-phosphofructokinase 1 [K00850; EC 2.7.1.11]
- pnp (CU648_05345): polyribonucleotide nucleotidyltransferase [K00962; EC 2.7.7.8]
- rho (CU648_13520): transcription termination factor Rho [K03628]
- groL (CU648_15950): chaperonin GroEL [K04077; EC 5.6.1.7]
